One subsystem of ModelinRefCondition_pram_c (bgoli/cbmpy-dev), a genome-scale metabolic model of an organism or community that the file does not name: 12 reactions.
The model file names no subsystems; reactions are grouped by the subsystem or pathway that their identifiers have in BiGG, VMH, KEGG or MetaCyc, so a group may be only a fragment of its pathway.

1. 2-amino-4-hydroxy-6-hydroxymethyldihydropteridine diphosphokinase
   ATP + 2-Amino-4-hydroxy-6-hydroxymethyl-7,8-dihydropteridine -> H+ + AMP + 2-Amino-4-hydroxy-6-hydroxymethyl-7,8-dihydropteridine diphosphate  (cytosol)

2. dihydropteroate synthase, EC 2.5.1.15
   2-Amino-4-hydroxy-6-hydroxymethyl-7,8-dihydropteridine diphosphate + 4-Aminobenzoate -> Diphosphate + Dihydropteroate  (cytosol)

3. aminomethyltransferase
   H+ + 5-Formyltetrahydrofolate <-> H2O + 5,10-Methenyltetrahydrofolate  (cytosol)

4. methenyltetrahydrofolate cyclohydrolase, EC 1.5.1.15, 3.5.4.9
   H2O + 5,10-Methenyltetrahydrofolate <-> H+ + 10-Formyltetrahydrofolate  (cytosol)

5. formyltetrahydrofolate deformylase, EC 3.5.1.10
   H2O + 10-Formyltetrahydrofolate -> H+ + 5,6,7,8-Tetrahydrofolate + Formate  (cytosol)

6. formate-tetrahydrofolate ligase, EC 6.3.4.3
   ATP + 5,6,7,8-Tetrahydrofolate + Formate -> ADP + Phosphate + 10-Formyltetrahydrofolate  (cytosol)

7. Glycine Cleavage System, EC 1.4.4.2, 1.8.1.4, 2.1.2.10
   NAD+ + 5,6,7,8-Tetrahydrofolate + Glycine -> NADH + CO2 + Ammonium + 5,10-Methylenetetrahydrofolate  (cytosol)

8. 5,10-methylenetetrahydrofolate reductase (NADH), EC 1.5.1.20
   2 H+ + NADH + 5,10-Methylenetetrahydrofolate -> NAD+ + 5-Methyltetrahydrofolate  (cytosol)

9. methylenetetrahydrofolate dehydrogenase (NADP), EC 1.5.1.5
   NADP+ + 5,10-Methylenetetrahydrofolate -> NADPH + 5,10-Methenyltetrahydrofolate  (cytosol)

10. methylenetetrahydrofolate dehydrogenase (NAD), EC 1.5.1.15
   NAD+ + 5,10-Methylenetetrahydrofolate -> NADH + 5,10-Methenyltetrahydrofolate  (cytosol)

11. Tetrahydrofolate_L-glutamate gamma-ligase (ADP-forming), EC 6.3.2.17
   ATP + L-Glutamate + 5,6,7,8-Tetrahydrofolate <-> ADP + H+ + Phosphate + Tetrahydrofolyl-[Glu](2)  (cytosol)

12. Glycolaldehyde dehydrogenase, EC 1.2.1.21
   NAD+ + H2O + Glycolaldehyde -> 2 H+ + NADH + Glycolate  (cytosol)

Subsystem: Folate Metabolism